One subsystem of FNED7-bin-9 (celawson87/reverseEcology), a genome-scale metabolic model of an organism or community that the file does not name: 11 reactions and 6 genes.
The model file names no subsystems; reactions are grouped by the subsystem or pathway that their identifiers have in BiGG, VMH, KEGG or MetaCyc, so a group may be only a fragment of its pathway.

1. 2 amino 4 hydroxy 6 D erythro 1 2 3 trihydroxypropyl 7 8 dihydropteridine glycolaldehyde lyase, EC 4.1.2.25
   Dihydroneopterin ⇌ Glycolaldehyde + 6-hydroxymethyl dihydropterin  (cytosol)
   Genes: FNED7-bin-9_CDS_1692

2. ATP 2 amino 4 hydroxy 6 hydroxymethyl 7 8 dihydropteridine 6 pyrophosphotransferase, EC 2.7.6.3
   ATP + 6-hydroxymethyl dihydropterin ⇌ AMP + H+ + 2-Amino-4-hydroxy-6-hydroxymethyl-7-8-dihydropteridinediphosphate  (cytosol)
   Genes: FNED7-bin-9_CDS_1693

3. 2 amino 4 hydroxy 6 hydroxymethyl 7 8 dihydropteridine diphosphate 4 aminobenzoate 2 amino 4 hydroxydihydropteridine 6 methenyltransferase, EC 2.5.1.15
   ABEE + 2-Amino-4-hydroxy-6-hydroxymethyl-7-8-dihydropteridinediphosphate → PPi + H+ + Dihydropteroate  (cytosol)
   Genes: FNED7-bin-9_CDS_1691

4. 2 amino 4 hydroxy 6 hydroxymethyl 7 8 dihydropteridine 4 aminobenzoate 2 amino 4 hydroxydihydropteridine 6 methenyltransferase, EC 2.5.1.15
   ABEE + 6-hydroxymethyl dihydropterin ⇌ H2O + Dihydropteroate  (cytosol)
   Genes: FNED7-bin-9_CDS_1691

5. 7,8-dihydropteroate:L-glutamate ligase (ADP-forming), EC 6.3.2.12, 6.3.2.17
   ATP + L-Glutamate + Dihydropteroate → ADP + Phosphate + H+ + Dihydrofolate  (cytosol)
   Genes: FNED7-bin-9_CDS_2019 and FNED7-bin-9_CDS_2019

6. chorismate:L-glutamine aminotransferase, EC 2.6.1.85
   L-Glutamine + Chorismate ⇌ L-Glutamate + ADC  (cytosol)
   Genes: FNED7-bin-9_CDS_1482

7. Tetrahydrofolate:L-glutamate gamma-ligase (ADP-forming), EC 6.3.2.17
   ATP + L-Glutamate + Tetrahydrofolate → ADP + Phosphate + H+ + THF-L-glutamate  (cytosol)
   Genes: FNED7-bin-9_CDS_2019 and FNED7-bin-9_CDS_2019

8. GTP 8 9 hydrolase, EC 3.5.4.16
   H2O + GTP → Formamidopyrimidine nucleoside triphosphate  (cytosol)
   Genes: FNED7-bin-9_CDS_1690

9. formamidopyrimidine nucleoside triphosphate amidohydrolase, EC 3.5.4.16
   H2O + Formamidopyrimidine nucleoside triphosphate ⇌ Formate + H+ + 2,5-Diaminopyrimidine nucleoside triphosphate  (cytosol)
   Genes: FNED7-bin-9_CDS_1690

10. 2 5 Diaminopyrimidine nucleoside triphosphate mutase, EC 3.5.4.16
   2,5-Diaminopyrimidine nucleoside triphosphate ⇌ 2,5-Diamino-6-(5'-triphosphoryl-3',4'-trihydroxy-2'-oxopentyl)- amino-4-oxopyrimidine  (cytosol)
   Genes: FNED7-bin-9_CDS_1690

11. 2 Amino 4 hydroxy 6 erythro 1 2 3 trihydroxypropyl dihydropteridine triphosphate hydrolase, EC 3.5.4.16
   2,5-Diamino-6-(5'-triphosphoryl-3',4'-trihydroxy-2'-oxopentyl)- amino-4-oxopyrimidine → H2O + 7,8-Dihydroneopterin 3'-triphosphate  (cytosol)
   Genes: FNED7-bin-9_CDS_1690

Subsystem: Folate biosynthesis